One subsystem of SRR9205715.asm1 (Gibbons-Lab/2021_microbiome_course_data), a genome-scale metabolic model of an organism or community that the file does not name: 17 reactions and 29 genes.
The model file names no subsystems; reactions are grouped by the subsystem or pathway that their identifiers have in BiGG, VMH, KEGG or MetaCyc, so a group may be only a fragment of its pathway.

1. 3-sulfino-alanine transaminase (irreversible), EC 2.6.1.1
   3-Sulfino-L-alanine + 2-Oxoglutarate + H+ <-> 3-Sulfinopyruvate + L-Glutamate  (cytosol)
   Genes: k141_68_155 or k141_79_6
   MetaNetX MNXR94980

2. Alanyl aminopeptidase (cys-gly), EC 3.4.11.1, 3.4.11.2, 3.4.11.23, 3.4.13.-, 3.4.13.18
   Cys Gly + H2O -> L-Cysteine + Glycine  (cytosol)
   Genes: k141_102_113 or k141_140_101 or k141_151_118 or (k141_124_249 and k141_46_54)
   Rhea 28783, 28784; KEGG R00899; MetaNetX MNXR95828

3. Cysteine Desulfhydrase, EC 4.4.1.1, 4.4.1.28, 4.4.1.8
   L-Cysteine + H2O -> Hydrogen sulfide + Ammonium + Pyruvate  (cytosol)
   Genes: k141_126_56 or k141_134_15 or k141_23_28 or k141_68_46 or k141_98_16
   Rhea 24931, 24932; KEGG R00782; MetaNetX MNXR96994

4. Cysteine synthase, EC 2.5.1.47, 2.5.1.65
   O-Acetyl-L-serine + Hydrogen sulfide -> Acetate + L-Cysteine + H+  (cytosol)
   Genes: k141_123_32 or k141_134_15 or k141_73_9
   Rhea 14829, 14830; KEGG R00897; MetaNetX MNXR97007

5. Cysteine desulfurase
   L-Cysteine <-> L-Alanine + Sulfur  (cytosol)
   Genes: k141_155_71
   MetaNetX MNXR138195

6. Cysteine transaminase, EC 2.6.1.1, 2.6.1.3
   2-Oxoglutarate + L-Cysteine -> L-Glutamate + Mercaptopyruvate  (cytosol)
   Genes: k141_155_365 or k141_68_155 or k141_79_6
   Rhea 17441, 17442; KEGG R00895, R00896; MetaNetX MNXR96990

7. Cysteine synthase, EC 2.5.1.47, 2.5.1.65
   O-Acetyl-L-serine + Hydrogen sulfide -> Acetate + L-Cysteine + H+  (cytosol)
   Genes: k141_123_32
   Rhea 14829, 14830; KEGG R00897; MetaNetX MNXR97007

8. ASPA2
   3-Sulfino-L-alanine + 2-Oxoglutarate + H+ -> 3-Sulfinopyruvate + L-Glutamate  (cytosol)
   Genes: k141_79_6

9. Sulfate adenyltransferase, EC 2.7.7.4
   ATP + GTP + H2O + Sulfate -> Adenosine 5'-phosphosulfate + GDP + Phosphate + Diphosphate  (cytosol)
   Genes: k141_14_25 and k141_14_26
   MetaNetX MNXR104241

10. Adenylyl-sulfate kinase, EC 2.7.1.25
   Adenosine 5'-phosphosulfate + ATP -> ADP + H+ + 3'-Phosphoadenylyl sulfate  (cytosol)
   Genes: k141_14_25 or k141_14_27 or (k141_14_25 and k141_14_26)
   Rhea 24152, 24153; KEGG R00509; MetaNetX MNXR95159

11. Phosphoadenylyl-sulfate reductase (thioredoxin), EC 1.8.4.8
   3'-Phosphoadenylyl sulfate + Reduced thioredoxin -> 2 H+ + Adenosine 3',5'-bisphosphate + Sulfite + Oxidized thioredoxin  (cytosol)
   Genes: k141_127_19 or k141_134_120 or k141_134_218
   KEGG R02021; MetaNetX MNXR102376

12. 3',5'-bisphosphate nucleotidase, EC 3.1.3.7, 3.1.3.97
   H2O + Adenosine 3',5'-bisphosphate -> AMP + Phosphate  (cytosol)
   Genes: k141_14_29
   Rhea 10040, 10041; KEGG R00188; MetaNetX MNXR96321

13. Sulfite reductase (NADPH2), EC 1.8.1.2
   5 H+ + 3 NADPH + Sulfite -> 3 H2O + Hydrogen sulfide + 3 NADP+  (cytosol)
   Genes: k141_140_46 or k141_61_3
   Rhea 13801, 13802; KEGG R00858; MetaNetX MNXR104650

14. Serine O-acetyltransferase, EC 2.3.1.30
   Acetyl-CoA + L-Serine <-> O-Acetyl-L-serine + CoA  (cytosol)
   Genes: k141_124_131 or k141_131_284 or k141_14_49
   Rhea 24560, 24561; KEGG R00586; MetaNetX MNXR104275

15. Cysteine synthase  Thiosulfate, EC 2.5.1.47, 2.5.1.49, 4.2.99.8
   O-Acetyl-L-serine + Reduced thioredoxin + Thiosulfate -> Acetate + L-Cysteine + H+ + Sulfite + Oxidized thioredoxin  (cytosol)
   Genes: k141_123_32 or k141_134_15
   KEGG R04859; MetaNetX MNXR95636

16. O-acetyl-L-serine sulfhydrylase, EC 2.5.1.47
   O-Acetyl-L-serine + Thiosulfate -> Acetate + S-Sulfo-L-cysteine  (cytosol)
   Genes: k141_123_32 or k141_150_4
   Rhea 30891, 30892; KEGG R03132; MetaNetX MNXR95415

17. S-sulfo-L-cysteine sulfite lyase
   2 Reduced glutathione + S-Sulfo-L-cysteine -> L-Cysteine + Oxidized glutathione + H+ + Sulfite  (cytosol)
   MetaNetX MNXR104299

Genes: k141_68_155, k141_79_6, k141_14_25, k141_14_27, k141_14_26, k141_123_32, k141_134_15, k141_102_113, k141_140_101, k141_151_118, k141_124_249, k141_46_54, k141_14_29, k141_126_56, k141_23_28, k141_68_46, k141_98_16, k141_155_71, k141_73_9, k141_155_365, k141_127_19, k141_134_120, k141_134_218, k141_124_131, k141_131_284, k141_14_49, k141_150_4, k141_140_46, k141_61_3

Subsystem: Cysteine Metabolism